One subsystem of Path2Models BMID000000140765, a genome-scale metabolic model of Agrobacterium tumefaciens (strain C58 / ATCC 33970): 2 reactions and 1 gene.
The model assigns no subsystems; reactions are grouped by the KEGG pathway of their KEGG reaction, so a group may be only a fragment of its pathway. Arrows are two-way because the pipeline did not curate directions.

- H2O + MNXM9280 ⇌ N-acetyl-D-galactosamine + MNXM9325 in the intracellular. R07809_c (EC 3.2.1.52), encoded by ATU_RS12640 [Atu2596].
- H2O + MNXM7904 ⇌ N-acetyl-D-galactosamine + MNXM9325 in the intracellular. R07810_c (EC 3.2.1.52), encoded by ATU_RS12640 [Atu2596].

Subsystem: Glycosaminoglycan degradation